One subsystem of KBase model GCF_000224005.2, a genome-scale metabolic model of Marichromatium purpuratum 984: 9 reactions and 8 genes.
The model file names no subsystems; reactions are grouped by the subsystem or pathway that their identifiers have in BiGG, VMH, KEGG or MetaCyc, so a group may be only a fragment of its pathway.

reaction | equation | compartment | EC | gene rule | PMID
(2S,3R)-3-hydroxybutane-1,2,3-tricarboxylate pyruvate-lyase (succinate-forming) | Methylisocitrate <=> Pyruvate + Succinate | cytosol | 4.1.3.30 | MARPU_RS01245 | -
ATP:propanoate adenylyltransferase | PPi + Propionyladenylate => ATP + Propionate | cytosol | 6.2.1.1, 6.2.1.17 | MARPU_RS14215 and MARPU_RS14340 and MARPU_RS01255 | -
Propanoate:CoA ligase (ADP-forming) | ATP + CoA + Propionate <=> ADP + Phosphate + Propionyl-CoA | cytosol | 6.2.1.13 | MARPU_RS14215 and MARPU_RS01255 and MARPU_RS14340 | -
propanoyl-CoA:oxaloacetate C-propanoyltransferase (thioester-hydrolysing, 1-carboxyethyl-forming) | H2O + Oxaloacetate + Propionyl-CoA => CoA + H+ + 2-Methylcitrate | cytosol | 2.3.3.5, 4.1.3.31 | MARPU_RS01240 | -
2-Hydroxybutane-1,2,3-tricarboxylate hydro-lyase | 2-Methylcitrate <=> H2O + cis-2-Methylaconitate | cytosol | 4.2.1.79 | MARPU_RS01235 | -
propanoyl-CoA:phosphate propanoyltransferase | Phosphate + Propionyl-CoA <=> CoA + Propionyl phosphate | cytosol | 2.3.1.-, 2.3.1.222, 2.3.1.8 | MARPU_RS01845 | -
ATP:propanoate phosphotransferase | ATP + Propionate <=> ADP + Propionyl phosphate | cytosol | 2.7.2.1, 2.7.2.15 | MARPU_RS01850 | -
Propionyladenylate:CoA propionyltransferase | CoA + Propionyladenylate => AMP + H+ + Propionyl-CoA | cytosol | 6.2.1.1, 6.2.1.17 | MARPU_RS14215 and MARPU_RS01255 and MARPU_RS14340 | -
Acetoacetyl-CoA:acetate CoA-transferase | Acetate + Acetoacetyl-CoA => Acetyl-CoA + Acetoacetate | cytosol | 2.8.3.-, 2.8.3.8 | - | -

Subsystem: Propanoate metabolism